SRR9206215.asm1 (Gibbons-Lab/2021_microbiome_course_data): Pyrimidine metabolism
Organism: an organism or community that the file does not name
20 reactions and 8 genes.
The model file names no subsystems; reactions are grouped by the subsystem or pathway that their identifiers have in BiGG, VMH, KEGG or MetaCyc, so a group may be only a fragment of its pathway.

- Cytidine + DATP -> CMP + DADP + H+ in the cytosol. DATP:cytidine 5'-phosphotransferase (EC 2.7.1.48), encoded by k141_34_8.
- DATP + Uridine -> DADP + H+ + UMP in the cytosol. DATP:uridine 5'-phosphotransferase (EC 2.7.1.48), encoded by k141_34_8.
- DCMP + H2O + H+ -> DUMP + Ammonium in the cytosol. DCMP deaminase (EC 3.5.4.12), encoded by k141_54_59 or k141_59_16.
- Cytidine + DGTP -> CMP + DGDP + H+ in the cytosol. DGTP:cytidine 5'-phosphotransferase (EC 2.7.1.48), encoded by k141_34_8.
- DGTP + Uridine -> DGDP + H+ + UMP in the cytosol. DGTP:uridine 5'-phosphotransferase (EC 2.7.1.48), encoded by k141_34_8.
- 5,6-dihydrouracil + H2O -> N-Carbamoyl-beta-alanine + H+ in the cytosol. Dihydropyrimidinase (EC 3.5.2.2), encoded by k141_54_21.
- N-Carbamoyl-beta-alanine + H2O + 2 H+ -> Beta-Alanine + CO2 + Ammonium in the cytosol. Beta-ureidopropionase (EC 3.5.1.6), encoded by k141_51_332.
- Cytidine + DTTP -> CMP + DTDP + H+ in the cytosol. DTTP:cytidine 5'-phosphotransferase (EC 2.7.1.48), encoded by k141_34_8.
- DTTP + Uridine -> DTDP + H+ + UMP in the cytosol. DTTP:uridine 5'-phosphotransferase (EC 2.7.1.48), encoded by k141_34_8.
- CTP + Reduced FMN -> DCTP + FMN C17H19N4O9P + H2O in the cytosol. RNTR3_2, encoded by k141_68_42.
- Cytidine + DCTP -> CMP + DCDP + H+ in the cytosol. DCTP:cytidine 5'-phosphotransferase (EC 2.7.1.48), encoded by k141_34_8.
- DCTP + Uridine -> DCDP + H+ + UMP in the cytosol. DCTP:uridine 5'-phosphotransferase (EC 2.7.1.48), encoded by k141_34_8.
- Reduced FMN + UTP -> DUTP + FMN C17H19N4O9P + H2O in the cytosol. RNTR4_2, encoded by k141_68_42.
- Cytidine + DUTP <-> CMP + DUDP + H+ in the cytosol. DUTP:cytidine 5'-phosphotransferase (EC 2.7.1.48), encoded by k141_34_8.
- DUTP + Uridine -> DUDP + H+ + UMP in the cytosol. DUTP:uridine 5'-phosphotransferase (EC 2.7.1.48), encoded by k141_34_8.
- Cytidine + UTP -> CMP + H+ + UDP in the cytosol. UTP:cytidine 5'-phosphotransferase (EC 2.7.1.48), encoded by k141_34_8.
- Uridine + UTP -> H+ + UDP + UMP in the cytosol. UTP:uridine 5'-phosphotransferase (EC 2.7.1.48), encoded by k141_34_8.
- Cytidine + ITP -> CMP + H+ + IDP in the cytosol. ITP:cytidine 5'-phosphotransferase (EC 2.7.1.48), encoded by k141_34_8 or k141_75_32.
- H+ + IDP + Phosphoenolpyruvate -> ITP + Pyruvate in the cytosol. Pyruvate kinase(5) (EC 2.7.1.40), encoded by k141_76_90.
- ITP + Uridine -> H+ + IDP + UMP in the cytosol. Uridine kinase (ITP:Uridine) (EC 2.7.1.48), encoded by k141_34_8 or k141_75_32.